AGORA2 Porphyromonas gingivalis W83: Others
Organism: Porphyromonas gingivalis W83
3 reactions and 3 genes.
Reactions are grouped by the subsystem they have in other AGORA2 strains.

1. NG,NG-Dimethyl-L-arginine dimethylamidohydrolase, EC 3.5.3.18
   NG,NG-Dimethyl-L-arginine + H2O <=> L-citrulline + Dimethylamine  (cytoplasm)
   Genes: 242619.13.peg.227

2. NADPH protein-disulfide oxidoreductase
   NADP+ + Protein dithiol <=> H+ + NADPH + Protein disulfide  (cytoplasm)
   Genes: 242619.13.peg.1683

3. Peptide-methionine thioredoxin-disulfide S-oxidoreductase
   H2O + Peptide-L-methionine + Oxidized thioredoxin <=> Peptide-L-methionine (R)-S-oxide + Reduced thioredoxin  (cytoplasm)
   Genes: 242619.13.peg.2069

Genes: 242619.13.peg.227, 242619.13.peg.1683, 242619.13.peg.2069